One subsystem of AGORA2 Staphylococcus aureus M0529, a genome-scale metabolic model of Staphylococcus aureus M0529, version 2.01: 24 reactions and 25 genes.

1. 5-deoxyadenosine nuclosidase
   5-Deoxyadenosine + H2O -> 5-deoxyribose + Adenine  (cytosol)

2. acetylornithine transaminase, EC 2.6.1.11
   N(2)-acetyl-L-ornithine + 2-Oxoglutarate <-> 2-acetamido-5-oxopentanoate + L-glutamate  (cytosol)
   Genes: 1158462.3.888_7.peg

3. ornithine transacetylase, EC 2.3.1.35
   N(2)-acetyl-L-ornithine + L-glutamate <-> N-acetyl-L-glutamate(2-) + Ornithine  (cytosol)
   Genes: 1158462.3.37_17.peg

4. acetylglutamate kinase, EC 2.7.2.8
   N-acetyl-L-glutamate(2-) + ATP -> N-acetyl-L-gamma-glutamyl phosphate(3-) + ADP  (cytosol)
   Genes: 1158462.3.887_19_1.peg

5. ornithine transaminase, EC 2.6.1.13
   2-Oxoglutarate + Ornithine -> L-Glutamate 5-semialdehyde + L-glutamate  (cytosol)
   Genes: U5E_RS08520

6. Adenosylmethionine Decarboxylase, EC 4.1.1.50
   S-Adenosyl-L-methionine + H+ -> S-Adenosylmethioninamine + CO2  (cytosol)

7. allophanate hydrolase, EC 3.5.1.54
   Allophanate + H2O + 3 H+ -> 2 CO2 + 2 Ammonium  (cytosol)
   Genes: (U5E_RS15775 or U5E_RS11095) and (U5E_RS11100 or U5E_RS15770)

8. amidase, EC 3.5.1.4
   4-Guanidinobutanamide + H2O -> 4-Guanidinobutanoate + Ammonium  (cytosol)
   Genes: U5E_RS04325

9. amidase, EC 3.5.1.4
   H2O + 2-Phenylacetamide -> Ammonium + phenylacetate  (cytosol)
   Genes: U5E_RS04325

10. amidase, EC 3.5.1.4
   Acetamide + H2O -> Acetate + Ammonium  (cytosol)
   Genes: U5E_RS04325

11. amidase, EC 3.5.1.4
   Acrylamide + H2O -> acrylate + Ammonium  (cytosol)
   Genes: U5E_RS04325

12. Arginine deiminase, EC 3.5.3.6
   L-arginine + H2O -> L-citrulline + Ammonium  (cytosol)
   Genes: U5E_RS07295

13. arginine decarboxylase, EC 4.1.1.19
   L-arginine + H+ -> agmatinium(2+) + CO2  (cytosol)
   Genes: U5E_RS09850

14. agmatinase, EC 3.5.3.11
   agmatinium(2+) + H2O -> Putrescine + Urea  (cytosol)

15. urease, EC 3.5.1.5
   H2O + 2 H+ + Urea -> CO2 + 2 Ammonium  (cytosol)
   Genes: (U5E_RS05595 and U5E_RS05600 and U5E_RS05605) or (U5E_RS05625 and U5E_RS05610 and U5E_RS05615 and U5E_RS05620)

16. Carbamate kinase, EC 2.7.2.2
   ATP + CO2 + Ammonium <-> ADP + Carbamoyl phosphate + 2 H+  (cytosol)
   Genes: U5E_RS13270 or U5E_RS07280

17. L-Erythro-4-Hydroxyglutamate:2-Oxoglutarate Aminotransferase, EC 2.6.1.1
   2-Oxoglutarate + erythro-4-hydroxy-L-glutamate(1-) -> 4-hydroxy-2-oxoglutarate(2-) + L-glutamate  (cytosol)
   Genes: U5E_RS17560

18. methylthioadenosine nucleosidase, EC 3.2.2.16
   5-Methylthioadenosine + H2O -> 5-Methylthio-D-ribose + Adenine  (cytosol)
   Genes: U5E_RS15720 and U5E_RS15720

19. Nitric Oxide Synthase (Intermediate Forming), EC 1.14.13.39
   L-arginine + H+ + NADPH + O2 -> H2O + NADP+ + N-(omega)-Hydroxyarginine  (cytosol)
   Genes: U5E_RS17435

20. N-(omega)-Hydroxyarginine,NADPH:oxygen oxidoreductase (nitric-oxide-forming), EC 1.14.13.165
   NADPH + 2 N-(omega)-Hydroxyarginine + 2 O2 -> 2 L-citrulline + 2 H2O + H+ + NADP+ + 2 Nitric oxide  (cytosol)
   Genes: U5E_RS17435

21. L-ProlineNADP+ 5-oxidoreductase, EC 1.5.1.2
   NADP+ + L-proline <-> 1-Pyrroline-5-carboxylate + 2 H+ + NADPH  (cytosol)
   Genes: U5E_RS15255

22. L-ProlineNAD+ 5-Oxidoreductase, EC 1.5.1.2, 1.5.99.8
   NAD+ + L-proline -> 1-Pyrroline-5-carboxylate + 2 H+ + NADH  (cytosol)
   Genes: U5E_RS15255

23. Proline Dehydrogenase, EC 1.5.-.-, 1.5.99.8
   FAD + L-proline -> 1-Pyrroline-5-carboxylate + FADH2 + H+  (cytosol)
   Genes: U5E_RS16520

24. Proline dehydrogenase (trans-4-Hydroxy-L-proline), EC 1.5.99.8
   trans-4-hydroxy-L-proline + FAD <-> L-1-Pyrroline-3-hydroxy-5-carboxylate + FADH2 + H+  (cytosol)
   Genes: U5E_RS16520

Subsystem: Arginine and proline metabolism